One subsystem of 1437008.3 (emmamglass/PATHGENN), a genome-scale metabolic model of Streptococcus pyogenes STAB1102: 4 reactions and 4 genes.
The model file names no subsystems; reactions are grouped by the subsystem or pathway that their identifiers have in BiGG, VMH, KEGG or MetaCyc, so a group may be only a fragment of its pathway.
Identifiers like spg:SpyM3_0875 are KEGG genes, often of other species, which seem to stand in for this genome's matching genes.

- R-S-Cysteinylglycine + H2O <-> R-S-Alanine + Glycine in the cytosol. Cytosol Aminopeptidase (EC 3.4.11.1, 3.4.11.2, 3.4.11.23), encoded by spg:SpyM3_0875.
- Cys-Gly + H2O <-> Glycine + L-Cysteine in the cytosol. L-cysteinylglycine dipeptidase (EC 3.4.11.1, 3.4.11.2, 3.4.11.23), encoded by spg:SpyM3_0875.
- H2O2 + 2 GSH -> 2 H2O + Oxidized glutathione in the cytosol. GLUTATHIONE PEROXIDASE 6 (EC 1.11.1.9), encoded by hyz:AXW84_14840 or sph:MGAS10270_Spy0497.
- NADPH + H+ + Oxidized glutathione <-> NADP + 2 GSH in the cytosol. Glutathione Reductase (Nadph) (EC 1.6.4.2, 1.8.1.7), encoded by spg:SpyM3_0546.

Genes: hyz:AXW84_14840, sph:MGAS10270_Spy0497, spg:SpyM3_0875, spg:SpyM3_0546

Subsystem: Glutathione metabolism